One subsystem of BPE_RA7 (Devlin-Moyer/macaw), a genome-scale metabolic model of an organism or community that the file does not name: 3 reactions and 6 genes.

1. 3-oxocholest-4,24-dien-26-oyl-CoA hydratase
   3-oxocholest-4,24-dien-26-oyl-CoA + H2O -> 24-hydroxy-3-oxocholest-4-en-26-oyl-CoA  (system)
   Genes: BP3198

2. 3-oxo-23,24-bisnorchol-4-en-17-ol-22-oyl-CoA lyase
   17-hydroxy-3-oxo-4-pregnane-20-carboxyl-CoA -> androst-4-ene-3,17-dione + propanoyl-CoA  (system)
   Genes: BP0332 or BP0636 or BP1784 or BP2557

3. 3-oxo-23,24-bisnorchol-4-en-22-oyl-CoA dehydrogenase
   an oxidized electron carrier + 3-oxo-4-pregnene-20-carboxyl-CoA -> 3-oxo-4,17-pregnadiene-20-carboxyl-CoA + A(H2)  (system)
   Genes: BP0420

Subsystem: cholesterol degradation to androstenedione I (cholesterol oxidase)